Valine, leucine and isoleucine degradation - Streptococcus pneumoniae SPN034156 (serotype 3)
KEGG pathway spne00280
Organism: Streptococcus pneumoniae SPN034156 (serotype 3) (Prokaryotes > Bacteria > Bacilli > Streptococcus)
Genes are placed on KEGG's reference pathway by orthology. The organism may not use every step.
Class: Metabolism > Amino acid metabolism

Reactions:
  L-Leucine <=> 4-Methyl-2-oxopentanoate. L-Leucine + 2-Oxoglutarate <=> 4-Methyl-2-oxopentanoate + L-Glutamate (R01090, EC 2.6.1.42). Catalysed by branched-chain amino acid aminotransferase: SPN034156_00440, SPN034156_18150.
  Enzyme N6-(dihydrolipoyl)lysine => Enzyme N6-(lipoyl)lysine. Enzyme N6-(dihydrolipoyl)lysine + NAD+ <=> Enzyme N6-(lipoyl)lysine + NADH + H+ (R07618, EC 1.8.1.4). Catalysed by dihydrolipoyl dehydrogenase: acoL (SPN034156_01330).
  Acetyl-CoA + Acetoacetyl-CoA => (S)-3-Hydroxy-3-methylglutaryl-CoA. (S)-3-Hydroxy-3-methylglutaryl-CoA + CoA <=> Acetyl-CoA + H2O + Acetoacetyl-CoA (R01978, EC 2.3.3.10). Catalysed by hydroxymethylglutaryl-CoA synthase: mvaS (SPN034156_06060).
  L-Valine <=> 3-Methyl-2-oxobutanoic acid. L-Valine + 2-Oxoglutarate <=> 3-Methyl-2-oxobutanoic acid + L-Glutamate (R01214, EC 2.6.1.42). Catalysed by branched-chain amino acid aminotransferase: SPN034156_00440, SPN034156_18150.
  L-Isoleucine <=> (S)-3-Methyl-2-oxopentanoic acid. L-Isoleucine + 2-Oxoglutarate <=> (S)-3-Methyl-2-oxopentanoic acid + L-Glutamate (R02199, EC 2.6.1.42). Catalysed by branched-chain amino acid aminotransferase: SPN034156_00440, SPN034156_18150.
